One subsystem of Path2Models BMID000000141183, a genome-scale metabolic model of Francisella sp. (strain TX077308): 3 reactions and 2 genes.
The model assigns no subsystems; reactions are grouped by the KEGG pathway of their KEGG reaction, so a group may be only a fragment of its pathway. Arrows are two-way because the pipeline did not curate directions.

1. L-Valine:2-oxoglutarate aminotransferase, EC 2.6.1.42, 2.6.1.6
   3-methyl-2-oxobutanoate + L-glutamate <=> L-valine zwitterion + 2-oxoglutarate  (intracellular)
   Genes: F7308_0051 or MetaCyc_GHZ6_51_MONOMER

2. L-Isoleucine:2-oxoglutarate aminotransferase, EC 2.6.1.42, 2.6.1.67
   2-oxoglutarate + L-isoleucine zwitterion <=> (S)-3-methyl-2-oxovalerate + L-glutamate  (intracellular)
   Genes: F7308_0051 or MetaCyc_GHZ6_51_MONOMER

3. L-Leucine:2-oxoglutarate aminotransferase, EC 2.6.1.42, 2.6.1.6, 2.6.1.67
   4-methyl-2-oxopentanoate + L-glutamate <=> L-leucine zwitterion + 2-oxoglutarate  (intracellular)
   Genes: F7308_0051 or MetaCyc_GHZ6_51_MONOMER

Subsystem: Glucosinolate biosynthesis